Pathway: Lysine degradation - Cutibacterium acnes C1
KEGG pathway pacc00310
Organism: Cutibacterium acnes C1 (Prokaryotes > Bacteria > Actinomycetota > Cutibacterium)
Derived from the reference map by orthology, which does not show that the pathway is active here.
Class: Metabolism > Amino acid metabolism

Reactions
- 5-Oxopentanoate <=> Glutarate. 5-Oxopentanoate + NAD+ + H2O <=> Glutarate + NADH + H+ (R02401, EC 1.2.1.20). Catalysed by succinate-semialdehyde dehydrogenase / glutarate-semialdehyde dehydrogenase: PAC1_00390.
- Enzyme N6-(dihydrolipoyl)lysine => Enzyme N6-(lipoyl)lysine. Enzyme N6-(dihydrolipoyl)lysine + NAD+ <=> Enzyme N6-(lipoyl)lysine + NADH + H+ (R07618, EC 1.8.1.4). Catalysed by dihydrolipoyl dehydrogenase: PAC1_06405.
- (2R,5S)-2,5-Diaminohexanoate <=> 2-Amino-5-oxohexanoate. (2R,5S)-2,5-Diaminohexanoate + H2O + NAD+ <=> 2-Amino-5-oxohexanoate + Ammonia + NADH + H+ (R04687, EC 1.4.1.12). Catalysed by 2,4-diaminopentanoate dehydrogenase: PAC1_11610.
- (2R,5S)-2,5-Diaminohexanoate <=> 2-Amino-5-oxohexanoate. (2R,5S)-2,5-Diaminohexanoate + H2O + NADP+ <=> 2-Amino-5-oxohexanoate + Ammonia + NADPH + H+ (R04688, EC 1.4.1.12). Catalysed by 2,4-diaminopentanoate dehydrogenase: PAC1_11610.
